BiGGr 562_22334: Citric Acid Cycle
Organism: Escherichia coli (genome 562.22334)
12 reactions and 21 genes.
The model file names no subsystems; reactions are grouped by the subsystem or pathway that their identifiers have in BiGG, VMH, KEGG or MetaCyc, so a group may be only a fragment of its pathway.

reaction | equation | compartment | EC | gene rule | PMID
FRD3: fumarate reductase | 2-demethylmenaquinol-8 + fumarate(2-) -> 2-demethylmenaquinone-8 + succinate(2-) | cytosol | 1.3.99.1 | ECAIKINI_03111 and ECAIKINI_03110 and ECAIKINI_03112 and ECAIKINI_03113 | -
SUCOAS: succinyl-CoA synthetase (ADP-forming) | ATP(4-) + coenzyme A(4-) + succinate(2-) <-> ADP(3-) + phosphate + succinyl-CoA(5-) | cytosol | 6.2.1.5 | ECAIKINI_04056 and ECAIKINI_04055 | -
FUM: fumarase | fumarate(2-) + H2O <-> (S)-malate(2-) | cytosol | 4.2.1.2 | ECAIKINI_00432 or ECAIKINI_03078 or ECAIKINI_00431 | -
MDH3: Malate dehydrogenase (menaquinone 8 as acceptor) | (S)-malate(2-) + menaquinone-8 -> menaquinol-8 + oxaloacetate(2-) | cytosol | - | ECAIKINI_01069 | -
FRD2: fumarate reductase | fumarate(2-) + menaquinol-8 -> menaquinone-8 + succinate(2-) | cytosol | - | ECAIKINI_03111 and ECAIKINI_03110 and ECAIKINI_03112 and ECAIKINI_03113 | -
CS: citrate synthase | acetyl-CoA(4-) + H2O + oxaloacetate(2-) -> citrate(3-) + coenzyme A(4-) + hydron | cytosol | 2.3.3.1, 2.3.3.16, 2.3.3.3 | ECAIKINI_04048 | -
CITL: Citrate lyase | citrate(3-) -> acetate + oxaloacetate(2-) | cytosol | 4.1.3.6 | ECAIKINI_03960 and ECAIKINI_03963 and ECAIKINI_03962 and ECAIKINI_03961 | -
AKGDH: 2-Oxogluterate dehydrogenase | 2-oxoglutarate(2-) + coenzyme A(4-) + NAD(1-) -> CO2 + NADH(2-) + succinyl-CoA(5-) | cytosol | 1.2.1.52, 1.2.4.2, 1.8.1.4 | ECAIKINI_04054 and ECAIKINI_03444 and ECAIKINI_04053 | -
MDH2: Malate dehydrogenase (ubiquinone 8 as acceptor) | (S)-malate(2-) + ubiquinone-8 -> oxaloacetate(2-) + ubiquinol-8 | cytosol | - | ECAIKINI_01069 | -
MOX: malate oxidase | (S)-malate(2-) + dioxygen -> hydrogen peroxide + oxaloacetate(2-) | cytosol | 1.1.5.4 | - | -
ACONTb: aconitase (half-reaction B, Isocitrate hydro-lyase) | cis-aconitate(3-) + H2O <-> isocitrate(3-) | cytosol | 4.2.1.3 | ECAIKINI_03446 or ECAIKINI_00035 | -
ICDHyr: isocitrate dehydrogenase (NADP) | isocitrate(3-) + NADP(3-) <-> 2-oxoglutarate(2-) + CO2 + NADPH(4-) | cytosol | 1.1.1.42 | ECAIKINI_04566 | -